KBase model GCF_000784965.1: Glycine, serine and threonine metabolism
Organism: Pantoea sp. PSNIH2
25 reactions and 27 genes.
The model file names no subsystems; reactions are grouped by the subsystem or pathway that their identifiers have in BiGG, VMH, KEGG or MetaCyc, so a group may be only a fragment of its pathway.

1. ATP:L-aspartate 4-phosphotransferase, EC 2.7.2.4
   ATP + L-Aspartate <=> ADP + 4-Phospho-L-aspartate  (cytosol)
   Genes: PSNIH2_RS16825 and PSNIH2_RS19580 and PSNIH2_RS14755

2. L-Aspartate-4-semialdehyde:NADP+ oxidoreductase (phosphorylating), EC 1.2.1.11
   NADPH + H+ + 4-Phospho-L-aspartate => NADP + Phosphate + L-Aspartate4-semialdehyde  (cytosol)
   Genes: PSNIH2_RS18735

3. L-Homoserine:NAD+ oxidoreductase, EC 1.1.1.3
   NAD + L-Homoserine <=> NADH + H+ + L-Aspartate4-semialdehyde  (cytosol)
   Genes: PSNIH2_RS16825 and PSNIH2_RS14755

4. L-Homoserine:NADP+ oxidoreductase, EC 1.1.1.3
   NADP + L-Homoserine <=> NADPH + H+ + L-Aspartate4-semialdehyde  (cytosol)
   Genes: PSNIH2_RS16825 and PSNIH2_RS14755

5. ATP:(R)-glycerate 3-phosphotransferase, EC 2.7.1.31
   ATP + Glycerate <=> ADP + H+ + 3-Phosphoglycerate  (cytosol)
   Genes: PSNIH2_RS02340

6. 3-Phospho-D-glycerate:NAD+ 2-oxidoreductase, EC 1.1.1.95
   NAD + 3-Phosphoglycerate <=> NADH + H+ + 3-Phosphonooxypyruvate  (cytosol)
   Genes: PSNIH2_RS01865 and PSNIH2_RS11570

7. 3-Phosphoserine:2-oxoglutarate aminotransferase, EC 2.6.1.52
   2-Oxoglutarate + phosphoserine <=> L-Glutamate + 3-Phosphonooxypyruvate  (cytosol)
   Genes: PSNIH2_RS11040

8. ATP:L-homoserine O-phosphotransferase, EC 2.7.1.39
   ATP + L-Homoserine <=> ADP + H+ + O-Phospho-L-homoserine  (cytosol)
   Genes: PSNIH2_RS14750

9. O-phospho-L-homoserine phosphate-lyase (adding water;L-threonine-forming), EC 4.2.3.1, 4.2.99.2
   H2O + O-Phospho-L-homoserine => Phosphate + L-Threonine  (cytosol)
   Genes: PSNIH2_RS14745

10. L-threonine ammonia-lyase (2-oxobutanoate-forming), EC 4.3.1.19
   L-Threonine => NH3 + 2-Oxobutyrate  (cytosol)
   Genes: PSNIH2_RS16670

11. L-Threonine:NAD+ oxidoreductase, EC 1.1.1.103
   NAD + L-Threonine <=> NADH + H+ + L-2-Amino-acetoacetate  (cytosol)
   Genes: PSNIH2_RS17010

12. Acetyl-CoA:glycine C-acetyltransferase, EC 2.3.1.29
   Acetyl-CoA + Glycine <=> CoA + L-2-Amino-acetoacetate  (cytosol)
   Genes: PSNIH2_RS17015

13. L-threonine acetaldehyde-lyase (glycine-forming), EC 4.1.2.5
   L-Threonine <=> Glycine + Acetaldehyde  (cytosol)
   Genes: PSNIH2_RS11160

14. 5,10-Methylenetetrahydrofolate:glycine hydroxymethyltransferase, EC 2.1.2.1
   H2O + Glycine + 5-10-Methylenetetrahydrofolate <=> L-Serine + Tetrahydrofolate  (cytosol)
   Genes: PSNIH2_RS03115

15. L-serine ammonia-lyase, EC 4.2.1.13, 4.3.1.17, 4.3.1.19
   L-Serine => NH3 + Pyruvate  (cytosol)
   Genes: PSNIH2_RS07145

16. L-Serine:pyruvate aminotransferase, EC 2.6.1.51
   Pyruvate + L-Serine <=> L-Alanine + Hydroxypyruvate  (cytosol)
   Genes: PSNIH2_RS13735

17. L-serine hydro-lyase [adding 1-C-(indol-3-yl)glycerol 3-phosphate; L-tryptophan and glyceraldehyde-3-phosphate-forming], EC 4.2.1.20
   L-Serine + Indoleglycerol phosphate => H2O + L-Tryptophan + Glyceraldehyde3-phosphate  (cytosol)
   Genes: PSNIH2_RS07515 and PSNIH2_RS07510

18. S-aminomethyldihydrolipoylprotein:(6S)-tetrahydrofolate aminomethyltransferase (ammonia-forming), EC 2.1.2.10
   Tetrahydrofolate + S-Aminomethyldihydrolipoylprotein => NH3 + 5-10-Methylenetetrahydrofolate + Dihydrolipolprotein  (cytosol)
   Genes: PSNIH2_RS01900 and PSNIH2_RS01905

19. dihydrolipoylprotein:NAD+ oxidoreductase, EC 1.8.1.4
   NAD + Dihydrolipolprotein <=> NADH + H+ + Lipoylprotein  (cytosol)
   Genes: (PSNIH2_RS01910 and PSNIH2_RS01905) or PSNIH2_RS01905

20. glycine:lipoylprotein oxidoreductase (decarboxylating and acceptor-aminomethylating), EC 1.4.4.2
   Glycine + H+ + Lipoylprotein => CO2 + S-Aminomethyldihydrolipoylprotein  (cytosol)
   Genes: PSNIH2_RS01910

21. O-phospho-L-serine phosphohydrolase, EC 3.1.3.3
   H2O + phosphoserine => Phosphate + L-Serine  (cytosol)
   Genes: PSNIH2_RS11290 and PSNIH2_RS14835

22. D-serine ammonia-lyase, EC 4.3.1.18
   D-Serine => NH3 + Pyruvate  (cytosol)
   Genes: PSNIH2_RS12370

23. choline dehydrogenase, EC 1.1.1.1
   NAD + Choline <=> NADH + H+ + Betaine aldehyde  (cytosol)
   Genes: PSNIH2_RS08600

24. p-cumic alcohol:NAD+ oxidoreductase, EC 1.2.1.8
   H2O + NAD + Betaine aldehyde => NADH + 2 H+ + BET  (cytosol)
   Genes: PSNIH2_RS08605

25. p-Cumic alcohol:NADP+ oxidoreductase, EC 1.2.1.8
   H2O + NADP + Betaine aldehyde => NADPH + 2 H+ + BET  (cytosol)
   Genes: PSNIH2_RS08605

Genes: PSNIH2_RS08605, PSNIH2_RS07145, PSNIH2_RS01910, PSNIH2_RS01905, PSNIH2_RS16825, PSNIH2_RS19580, PSNIH2_RS14755, PSNIH2_RS02340, PSNIH2_RS03115, PSNIH2_RS18735, PSNIH2_RS16670, PSNIH2_RS13735, PSNIH2_RS14750, PSNIH2_RS11290, PSNIH2_RS14835, PSNIH2_RS14745, PSNIH2_RS01865, PSNIH2_RS11570, PSNIH2_RS01900, PSNIH2_RS17010, PSNIH2_RS12370, PSNIH2_RS11160, PSNIH2_RS08600, PSNIH2_RS07515, PSNIH2_RS07510, PSNIH2_RS17015, PSNIH2_RS11040